One subsystem of EMBL GEMs Corynebacterium jeddahense JCB, a genome-scale metabolic model of Corynebacterium jeddahense JCB: 4 reactions and 1 gene.
The model file names no subsystems; reactions are grouped by the subsystem or pathway that their identifiers have in BiGG, VMH, KEGG or MetaCyc, so a group may be only a fragment of its pathway.

reaction | equation | compartment | EC | gene rule | PMID
DCPDPS | Farnesyl diphosphate + 7 Isopentenyl diphosphate => 7 Diphosphate + (E,E,E,E,E,E,E,Z,Z) Decaprenyl diphosphate | cytosol | - | - | -
UDPDPS2 | Isopentenyl diphosphate + (E,E,E,E,E,E,E,Z,Z) Decaprenyl diphosphate => Diphosphate + Undecaprenyl diphosphate | cytosol | - | WP_042407291.1 | -
Decaprenyl synthase | Farnesyl diphosphate + 7 Isopentenyl diphosphate => 7 Diphosphate + All trans Decaprenyl diphosphate | cytosol | 2.5.1.91 | - | -
Undecaprenyl-diphosphate synthase | Isopentenyl diphosphate + All trans Decaprenyl diphosphate => Diphosphate + Undecaprenyl diphosphate | cytosol | - | WP_042407291.1 | -

Subsystem: Polyprenyl Metabolism